One subsystem of OptFlux repository model recon2, a genome-scale metabolic model of an organism that the file does not name: 573 reactions (part 2 of 3).

reaction | equation | compartment | EC | gene rule | PMID
Resistance-Nodulation-Cell Division (RND) TCDB:2.A.60.1.14 | Bicarbonate [extracellular space] + glutathionyl-leuc4 [extracellular space] + Norepinephrine [cytoplasm] <-> Bicarbonate [cytoplasm] + Norepinephrine [extracellular space] + glutathionyl-leuc4 [cytoplasm] | several | - | - | -
Resistance-Nodulation-Cell Division (RND) TCDB:2.A.60.1.14 | Bicarbonate [extracellular space] + glutathionyl-leuc4 [extracellular space] + serotonin(1+) [cytoplasm] <-> serotonin(1+) [extracellular space] + Bicarbonate [cytoplasm] + glutathionyl-leuc4 [cytoplasm] | several | - | - | -
Resistance-Nodulation-Cell Division (RND) TCDB:2.A.60.1.14 | Bicarbonate [extracellular space] + glutathionyl-leuc4 [extracellular space] + histamium [cytoplasm] <-> Bicarbonate [cytoplasm] + histamium [extracellular space] + glutathionyl-leuc4 [cytoplasm] | several | - | - | -
Resistance-Nodulation-Cell Division (RND) TCDB:2.A.60.1.14 | Bicarbonate [extracellular space] + dopaminium(1+) [cytoplasm] + glutathionyl-leuc4 [extracellular space] <-> Bicarbonate [cytoplasm] + dopaminium(1+) [extracellular space] + glutathionyl-leuc4 [cytoplasm] | several | - | - | -
Resistance-Nodulation-Cell Division (RND) TCDB:2.A.60.1.14 | Reduced glutathione [cytoplasm] + Bicarbonate [cytoplasm] + dopaminium(1+) [extracellular space] <-> Bicarbonate [extracellular space] + dopaminium(1+) [cytoplasm] + glutathionate(1-) [extracellular space] | several | - | - | -
Resistance-Nodulation-Cell Division (RND) TCDB:2.A.60.1.14 | S-glutathionyl-ethacrynic-acid [extracellular space] + Bicarbonate [extracellular space] + dopaminium(1+) [cytoplasm] <-> S-glutathionyl-ethacrynic-acid [cytoplasm] + Bicarbonate [cytoplasm] + dopaminium(1+) [extracellular space] | several | - | - | -
Resistance-Nodulation-Cell Division (RND) TCDB:2.A.60.1.5 | S-glutathionyl-ethacrynic-acid [cytoplasm] + Bicarbonate [cytoplasm] + leukotriene B4(1-) [extracellular space] <-> S-glutathionyl-ethacrynic-acid [extracellular space] + Bicarbonate [extracellular space] + leukotriene B4(1-) [cytoplasm] | several | - | - | -
Resistance-Nodulation-Cell Division (RND) TCDB:2.A.60.1.5 | S-glutathionyl-ethacrynic-acid [cytoplasm] + Bicarbonate [cytoplasm] + mono(glucosyluronic acid)bilirubin [extracellular space] <-> S-glutathionyl-ethacrynic-acid [extracellular space] + Bicarbonate [extracellular space] + mono(glucosyluronic acid)bilirubin [cytoplasm] | several | - | - | -
Resistance-Nodulation-Cell Division (RND) TCDB:2.A.60.1.5 | S-glutathionyl-ethacrynic-acid [cytoplasm] + Bicarbonate [cytoplasm] + leukotriene F4 [extracellular space] <-> S-glutathionyl-ethacrynic-acid [extracellular space] + Bicarbonate [extracellular space] + leukotriene F4 [cytoplasm] | several | - | - | -
Resistance-Nodulation-Cell Division (RND) TCDB:2.A.60.1.5 | S-glutathionyl-ethacrynic-acid [cytoplasm] + leukotriene E4(1-) [extracellular space] + Bicarbonate [cytoplasm] <-> S-glutathionyl-ethacrynic-acid [extracellular space] + Bicarbonate [extracellular space] + leukotriene E4(1-) [cytoplasm] | several | - | - | -
Resistance-Nodulation-Cell Division (RND) TCDB:2.A.60.1.5 | S-glutathionyl-ethacrynic-acid [cytoplasm] + Bicarbonate [cytoplasm] + prostaglandin A1(1-) [extracellular space] <-> S-glutathionyl-ethacrynic-acid [extracellular space] + Bicarbonate [extracellular space] + prostaglandin A1(1-) [cytoplasm] | several | - | - | -
Resistance-Nodulation-Cell Division (RND) TCDB:2.A.60.1.5 | S-glutathionyl-ethacrynic-acid [cytoplasm] + Bicarbonate [cytoplasm] + prostaglandin-e3 [extracellular space] <-> S-glutathionyl-ethacrynic-acid [extracellular space] + Bicarbonate [extracellular space] + prostaglandin-e3 [cytoplasm] | several | - | - | -
Resistance-Nodulation-Cell Division (RND) TCDB:2.A.60.1.5 | S-glutathionyl-ethacrynic-acid [cytoplasm] + Bicarbonate [cytoplasm] + prostaglandin-d3 [extracellular space] <-> S-glutathionyl-ethacrynic-acid [extracellular space] + Bicarbonate [extracellular space] + prostaglandin-d3 [cytoplasm] | several | - | - | -
Resistance-Nodulation-Cell Division (RND) TCDB:2.A.60.1.5 | prostaglandin E1(1-) [extracellular space] + S-glutathionyl-ethacrynic-acid [cytoplasm] + Bicarbonate [cytoplasm] <-> S-glutathionyl-ethacrynic-acid [extracellular space] + Bicarbonate [extracellular space] + prostaglandin E1(1-) [cytoplasm] | several | - | - | -
Resistance-Nodulation-Cell Division (RND) TCDB:2.A.60.1.5 | S-glutathionyl-ethacrynic-acid [cytoplasm] + Bicarbonate [cytoplasm] + prostaglandin-f1alpha [extracellular space] <-> S-glutathionyl-ethacrynic-acid [extracellular space] + prostaglandin-f1alpha [cytoplasm] + Bicarbonate [extracellular space] | several | - | - | -
Resistance-Nodulation-Cell Division (RND) TCDB:2.A.60.1.5 | S-glutathionyl-ethacrynic-acid [cytoplasm] + Bicarbonate [cytoplasm] + prostaglandin-f2beta [extracellular space] <-> S-glutathionyl-ethacrynic-acid [extracellular space] + Bicarbonate [extracellular space] + prostaglandin-f2beta [cytoplasm] | several | - | - | -
Resistance-Nodulation-Cell Division (RND) TCDB:2.A.60.1.5 | S-glutathionyl-ethacrynic-acid [cytoplasm] + Bicarbonate [cytoplasm] + prostaglandin F2alpha(1-) [extracellular space] <-> S-glutathionyl-ethacrynic-acid [extracellular space] + Bicarbonate [extracellular space] + prostaglandin F2alpha(1-) [cytoplasm] | several | - | - | -
Resistance-Nodulation-Cell Division (RND) TCDB:2.A.60.1.14 | S-glutathionyl-ethacrynic-acid [extracellular space] + Bicarbonate [extracellular space] + serotonin(1+) [cytoplasm] <-> serotonin(1+) [extracellular space] + S-glutathionyl-ethacrynic-acid [cytoplasm] + Bicarbonate [cytoplasm] | several | - | - | -
Resistance-Nodulation-Cell Division (RND) TCDB:2.A.60.1.14 | S-glutathionyl-ethacrynic-acid [extracellular space] + Bicarbonate [extracellular space] + Norepinephrine [cytoplasm] <-> S-glutathionyl-ethacrynic-acid [cytoplasm] + Bicarbonate [cytoplasm] + Norepinephrine [extracellular space] | several | - | - | -
Resistance-Nodulation-Cell Division (RND) TCDB:2.A.60.1.14 | S-glutathionyl-ethacrynic-acid [extracellular space] + Bicarbonate [extracellular space] + histamium [cytoplasm] <-> S-glutathionyl-ethacrynic-acid [cytoplasm] + Bicarbonate [cytoplasm] + histamium [extracellular space] | several | - | - | -
Resistance-Nodulation-Cell Division (RND) TCDB:2.A.60.1.14 | S-glutathionyl-ethacrynic-acid [extracellular space] + Bicarbonate [extracellular space] + acetylcholine [cytoplasm] <-> S-glutathionyl-ethacrynic-acid [cytoplasm] + Bicarbonate [cytoplasm] + acetylcholine [extracellular space] | several | - | - | -
Resistance-Nodulation-Cell Division (RND) TCDB:2.A.60.1.2 | Reduced glutathione [cytoplasm] + Bicarbonate [cytoplasm] + leukotriene F4 [extracellular space] <-> Bicarbonate [extracellular space] + leukotriene F4 [cytoplasm] + glutathionate(1-) [extracellular space] | several | - | - | -
Resistance-Nodulation-Cell Division (RND) TCDB:2.A.60.1.2 | Reduced glutathione [cytoplasm] + Bicarbonate [cytoplasm] + leukotriene B4(1-) [extracellular space] <-> Bicarbonate [extracellular space] + leukotriene B4(1-) [cytoplasm] + glutathionate(1-) [extracellular space] | several | - | - | -
Resistance-Nodulation-Cell Division (RND) TCDB:2.A.60.1.2 | Reduced glutathione [cytoplasm] + Bicarbonate [cytoplasm] + prostaglandin A1(1-) [extracellular space] <-> Bicarbonate [extracellular space] + glutathionate(1-) [extracellular space] + prostaglandin A1(1-) [cytoplasm] | several | - | - | -
Organic anion transporter 5 Utilized transport | prostaglandin A1(1-) [extracellular space] <-> prostaglandin A1(1-) [cytoplasm] | several | - | - | -
Resistance-Nodulation-Cell Division (RND) TCDB:2.A.60.1.2 | Reduced glutathione [cytoplasm] + Bicarbonate [cytoplasm] + leukotriene D4(1-) [extracellular space] <-> Bicarbonate [extracellular space] + leukotriene D4(1-) [cytoplasm] + glutathionate(1-) [extracellular space] | several | - | - | -
Resistance-Nodulation-Cell Division (RND) TCDB:2.A.60.1.2 | Reduced glutathione [cytoplasm] + Bicarbonate [cytoplasm] + arachidonate [extracellular space] <-> Bicarbonate [extracellular space] + glutathionate(1-) [extracellular space] + arachidonate [cytoplasm] | several | - | - | -
fatty acid transport via diffusion | arachidonate [extracellular space] <-> arachidonate [cytoplasm] | several | - | - | -
Resistance-Nodulation-Cell Division (RND) TCDB:2.A.60.1.2 | Reduced glutathione [cytoplasm] + Bicarbonate [cytoplasm] + leukotriene A4(1-) [extracellular space] <-> Bicarbonate [extracellular space] + glutathionate(1-) [extracellular space] + leukotriene A4(1-) [cytoplasm] | several | - | - | -
Resistance-Nodulation-Cell Division (RND) TCDB:2.A.60.1.14 | serotonin(1+) [extracellular space] + Reduced glutathione [cytoplasm] + Bicarbonate [cytoplasm] <-> Bicarbonate [extracellular space] + glutathionate(1-) [extracellular space] + serotonin(1+) [cytoplasm] | several | - | - | -
Resistance-Nodulation-Cell Division (RND) TCDB:2.A.60.1.14 | Reduced glutathione [cytoplasm] + Bicarbonate [cytoplasm] + Norepinephrine [extracellular space] <-> Bicarbonate [extracellular space] + Norepinephrine [cytoplasm] + glutathionate(1-) [extracellular space] | several | - | - | -
Resistance-Nodulation-Cell Division (RND) TCDB:2.A.60.1.14 | Reduced glutathione [cytoplasm] + Bicarbonate [cytoplasm] + histamium [extracellular space] <-> Bicarbonate [extracellular space] + histamium [cytoplasm] + glutathionate(1-) [extracellular space] | several | - | - | -
Resistance-Nodulation-Cell Division (RND) TCDB:2.A.60.1.2 | Reduced glutathione [cytoplasm] + Bicarbonate [cytoplasm] + prostaglandin-f1alpha [extracellular space] <-> prostaglandin-f1alpha [cytoplasm] + Bicarbonate [extracellular space] + glutathionate(1-) [extracellular space] | several | - | - | -
Organic anion transporter 5 Utilized transport | prostaglandin-f1alpha [extracellular space] <-> prostaglandin-f1alpha [cytoplasm] | several | - | - | -
Resistance-Nodulation-Cell Division (RND) TCDB:2.A.60.1.2 | Reduced glutathione [cytoplasm] + Bicarbonate [cytoplasm] + prostaglandin F2alpha(1-) [extracellular space] <-> Bicarbonate [extracellular space] + glutathionate(1-) [extracellular space] + prostaglandin F2alpha(1-) [cytoplasm] | several | - | - | -
Resistance-Nodulation-Cell Division (RND) TCDB:2.A.60.1.2 | Reduced glutathione [cytoplasm] + Bicarbonate [cytoplasm] + prostaglandin-f2beta [extracellular space] <-> Bicarbonate [extracellular space] + glutathionate(1-) [extracellular space] + prostaglandin-f2beta [cytoplasm] | several | - | - | -
Organic anion transporter 5 Utilized transport | prostaglandin-f2beta [extracellular space] <-> prostaglandin-f2beta [cytoplasm] | several | - | - | -
Resistance-Nodulation-Cell Division (RND) TCDB:2.A.60.1.2 | prostaglandin-g2 [extracellular space] + Reduced glutathione [cytoplasm] + Bicarbonate [cytoplasm] <-> Bicarbonate [extracellular space] + prostaglandin-g2 [cytoplasm] + glutathionate(1-) [extracellular space] | several | - | - | -
Organic anion transporter 5 Utilized transport | prostaglandin-g2 [extracellular space] <-> prostaglandin-g2 [cytoplasm] | several | - | - | -
Resistance-Nodulation-Cell Division (RND) TCDB:2.A.60.1.2 | Reduced glutathione [cytoplasm] + Bicarbonate [cytoplasm] + prostaglandin H2(1-) [extracellular space] <-> Bicarbonate [extracellular space] + prostaglandin H2(1-) [cytoplasm] + glutathionate(1-) [extracellular space] | several | - | - | -
Resistance-Nodulation-Cell Division (RND) TCDB:2.A.60.1.2 | prostaglandin I2(1-) [extracellular space] + Reduced glutathione [cytoplasm] + Bicarbonate [cytoplasm] <-> Bicarbonate [extracellular space] + prostaglandin I2(1-) [cytoplasm] + glutathionate(1-) [extracellular space] | several | - | - | -
Resistance-Nodulation-Cell Division (RND) TCDB:2.A.60.1.2 | Reduced glutathione [cytoplasm] + Bicarbonate [cytoplasm] + prostaglandin-b2 [extracellular space] <-> Bicarbonate [extracellular space] + prostaglandin-b2 [cytoplasm] + glutathionate(1-) [extracellular space] | several | - | - | -
Organic anion transporter 5 Utilized transport | prostaglandin-b2 [extracellular space] <-> prostaglandin-b2 [cytoplasm] | several | - | - | -
Resistance-Nodulation-Cell Division (RND) TCDB:2.A.60.1.2 | Reduced glutathione [cytoplasm] + Bicarbonate [cytoplasm] + prostaglandin C1(1-) [extracellular space] <-> Bicarbonate [extracellular space] + glutathionate(1-) [extracellular space] + prostaglandin C1(1-) [cytoplasm] | several | - | - | -
Organic anion transporter 5 Utilized transport | prostaglandin C1(1-) [extracellular space] <-> prostaglandin C1(1-) [cytoplasm] | several | - | - | -
Resistance-Nodulation-Cell Division (RND) TCDB:2.A.60.1.2 | Reduced glutathione [cytoplasm] + Bicarbonate [cytoplasm] + prostaglandin-a2 [extracellular space] <-> Bicarbonate [extracellular space] + prostaglandin-a2 [cytoplasm] + glutathionate(1-) [extracellular space] | several | - | - | -
Organic anion transporter 5 Utilized transport | prostaglandin-a2 [extracellular space] <-> prostaglandin-a2 [cytoplasm] | several | - | - | -
Resistance-Nodulation-Cell Division (RND) TCDB:2.A.60.1.2 | prostaglandin-b1 [extracellular space] + Reduced glutathione [cytoplasm] + Bicarbonate [cytoplasm] <-> Bicarbonate [extracellular space] + prostaglandin-b1 [cytoplasm] + glutathionate(1-) [extracellular space] | several | - | - | -
Organic anion transporter 5 Utilized transport | prostaglandin-b1 [extracellular space] <-> prostaglandin-b1 [cytoplasm] | several | - | - | -
Resistance-Nodulation-Cell Division (RND) TCDB:2.A.60.1.2 | Reduced glutathione [cytoplasm] + Bicarbonate [cytoplasm] + prostaglandin D2(1-) [extracellular space] <-> Bicarbonate [extracellular space] + prostaglandin D2(1-) [cytoplasm] + glutathionate(1-) [extracellular space] | several | - | - | -
Resistance-Nodulation-Cell Division (RND) TCDB:2.A.60.1.2 | Reduced glutathione [cytoplasm] + Bicarbonate [cytoplasm] + prostaglandin-d3 [extracellular space] <-> Bicarbonate [extracellular space] + prostaglandin-d3 [cytoplasm] + glutathionate(1-) [extracellular space] | several | - | - | -
Organic anion transporter 5 Utilized transport | prostaglandin-d3 [extracellular space] <-> prostaglandin-d3 [cytoplasm] | several | - | - | -
Resistance-Nodulation-Cell Division (RND) TCDB:2.A.60.1.2 | Reduced glutathione [cytoplasm] + Bicarbonate [cytoplasm] + prostaglandin-c2 [extracellular space] <-> Bicarbonate [extracellular space] + prostaglandin-c2 [cytoplasm] + glutathionate(1-) [extracellular space] | several | - | - | -
Organic anion transporter 5 Utilized transport | prostaglandin-c2 [extracellular space] <-> prostaglandin-c2 [cytoplasm] | several | - | - | -
Resistance-Nodulation-Cell Division (RND) TCDB:2.A.60.1.2 | prostaglandin-d1 [extracellular space] + Reduced glutathione [cytoplasm] + Bicarbonate [cytoplasm] <-> Bicarbonate [extracellular space] + glutathionate(1-) [extracellular space] + prostaglandin-d1 [cytoplasm] | several | - | - | -
Organic anion transporter 5 Utilized transport | prostaglandin-d1 [extracellular space] <-> prostaglandin-d1 [cytoplasm] | several | - | - | -
Resistance-Nodulation-Cell Division (RND) TCDB:2.A.60.1.2 | prostaglandin E1(1-) [extracellular space] + Reduced glutathione [cytoplasm] + Bicarbonate [cytoplasm] <-> Bicarbonate [extracellular space] + prostaglandin E1(1-) [cytoplasm] + glutathionate(1-) [extracellular space] | several | - | - | -
Resistance-Nodulation-Cell Division (RND) TCDB:2.A.60.1.2 | Reduced glutathione [cytoplasm] + Bicarbonate [cytoplasm] + prostaglandin-e3 [extracellular space] <-> Bicarbonate [extracellular space] + prostaglandin-e3 [cytoplasm] + glutathionate(1-) [extracellular space] | several | - | - | -
Organic anion transporter 5 Utilized transport | prostaglandin-e3 [extracellular space] <-> prostaglandin-e3 [cytoplasm] | several | - | - | -
3HCO3_NAt | 3 Bicarbonate [extracellular space] + Sodium [extracellular space] <-> 3 Bicarbonate [cytoplasm] + Sodium [cytoplasm] | several | - | - | -
Prostaglandin I2 transport | prostaglandin I2(1-) [extracellular space] + Bicarbonate [cytoplasm] <-> Bicarbonate [extracellular space] + prostaglandin I2(1-) [cytoplasm] | several | - | - | -
Prostaglandin H2 transport | Bicarbonate [cytoplasm] + prostaglandin H2(1-) [extracellular space] <-> Bicarbonate [extracellular space] + prostaglandin H2(1-) [cytoplasm] | several | - | - | -
Organic anion transporter 5 Utilized transport | prostaglandin H2(1-) [extracellular space] <-> prostaglandin H2(1-) [cytoplasm] | several | - | - | -
Organic anion transporter 5 Utilized transport | prostaglandin I2(1-) [extracellular space] <-> prostaglandin I2(1-) [cytoplasm] | several | - | - | -
Zinc (Zn2+)-Iron (Fe2+) Permease (ZIP), TCDB:2.A.53.2.2 | Bicarbonate [cytoplasm] + sulfate [extracellular space] -> Bicarbonate [extracellular space] + sulfate [cytoplasm] | several | - | - | -
Organic anion transporter 5 Utilized transport | prostaglandin E1(1-) [extracellular space] <-> prostaglandin E1(1-) [cytoplasm] | several | - | - | -
Organic anion transporter 5 Utilized transport | prostaglandin D2(1-) [extracellular space] <-> prostaglandin D2(1-) [cytoplasm] | several | - | - | -
leukotriene A4 transport | leukotriene A4(1-) [extracellular space] <-> leukotriene A4(1-) [cytoplasm] | several | - | - | -
leukotriene D4 transport | leukotriene D4(1-) [extracellular space] <-> leukotriene D4(1-) [cytoplasm] | several | - | - | -
leukotriene B4 transport | leukotriene B4(1-) [extracellular space] <-> leukotriene B4(1-) [cytoplasm] | several | - | - | -
Organic anion transporter 5 Utilized transport | mono(glucosyluronic acid)bilirubin [extracellular space] <-> mono(glucosyluronic acid)bilirubin [cytoplasm] | several | - | - | -
Organic anion transporter 5 Utilized transport | estrone 3-sulfate(1-) [extracellular space] <-> estrone 3-sulfate(1-) [cytoplasm] | several | - | - | -
dheas intracellular transport | 3beta-hydroxyandrost-5-en-17-one 3-sulfate(1-) [endoplasmic reticulum] <-> 3beta-hydroxyandrost-5-en-17-one 3-sulfate(1-) [cytoplasm] | several | - | - | -
Organic anion transporter 5 Utilized transport | 3beta-hydroxyandrost-5-en-17-one 3-sulfate(1-) [extracellular space] <-> 3beta-hydroxyandrost-5-en-17-one 3-sulfate(1-) [cytoplasm] | several | - | - | -
Organic anion transporter 5 Utilized transport | bis(beta-glucosyluronate)bilirubin [extracellular space] <-> bis(beta-glucosyluronate)bilirubin [cytoplasm] | several | - | - | -
1-alkyl 2-acylglycerol 3-phosphocholine transport | 1-alkyl 2-lysoglycerol 3-phosphocholine [extracellular space] <-> 1-alkyl 2-lysoglycerol 3-phosphocholine [cytoplasm] | several | - | - | -
fatty acid transport via diffusion | phytanate [extracellular space] <-> phytanate [cytoplasm] | several | - | - | -
Vesicular transport | Fibrinogen [cytoplasm] <-> Fibrinogen [extracellular space] | several | - | - | -
Vesicular transport | Fibrinogen [extracellular space] -> Fibrinogen [lysosome] | several | - | - | -
Transport reaction | Xanthurenic acid [cytoplasm] <-> Xanthurenic acid [extracellular space] | several | - | - | -
Transport of trans-4-hydroxy-L-proline | trans-4-hydroxy-L-proline [extracellular space] <-> trans-4-hydroxy-L-proline [mitochondrion] | several | - | - | -
Concentrative Nucleoside Transporter (CNT) TCDB:2.A.41.2.3 | Sodium [extracellular space] + Deoxycytidine [extracellular space] -> Sodium [cytoplasm] + Deoxycytidine [cytoplasm] | several | - | - | -
deoxycytidine transport via diffusion | Deoxycytidine [extracellular space] <-> Deoxycytidine [cytoplasm] | several | - | - | -
Concentrative Nucleoside Transporter (CNT) TCDB:2.A.41.2.4 | Sodium [extracellular space] + Deoxyguanosine [extracellular space] -> Sodium [cytoplasm] + Deoxyguanosine [cytoplasm] | several | - | - | -
deoyguanosine transport via diffusion | Deoxyguanosine [extracellular space] <-> Deoxyguanosine [cytoplasm] | several | - | - | -
Concentrative Nucleoside Transporter (CNT) TCDB:2.A.41.2.3 | Sodium [extracellular space] + 2-deoxyadenosine [extracellular space] -> Sodium [cytoplasm] + 2-deoxyadenosine [cytoplasm] | several | - | - | -
deoxyadenosine transport via diffusion | 2-deoxyadenosine [extracellular space] <-> 2-deoxyadenosine [cytoplasm] | several | - | - | -
Vesicular transport | Haptoglobin [cytoplasm] <-> Haptoglobin [extracellular space] | several | - | - | -
Vesicular transport | Haptoglobin [extracellular space] -> Haptoglobin [lysosome] | several | - | - | -
Transport of 5-S-methyl-5-thioadenosine | 5-Methylthioadenosine [extracellular space] <-> 5-Methylthioadenosine [cytoplasm] | several | - | - | -
exit of taurine from the enterocytes | Taurine [cytoplasm] -> Taurine [extracellular space] | several | - | - | -
Vesicular transport | Plasminogen [cytoplasm] <-> Plasminogen [extracellular space] | several | - | - | -
Vesicular transport | Plasminogen [extracellular space] -> Plasminogen [lysosome] | several | - | - | -
Vesicular transport | Prothrombin [cytoplasm] <-> Prothrombin [extracellular space] | several | - | - | -
Vesicular transport | Prothrombin [extracellular space] -> Prothrombin [lysosome] | several | - | - | -
fucgalgbside hs transport | fucosyl galactosylgloboside [cytoplasm] <-> fucosyl galactosylgloboside [extracellular space] | several | - | - | -
Vesicular transport | ApoTransferin [cytoplasm] <-> ApoTransferin [extracellular space] | several | - | - | -
Vesicular transport | ApoTransferin [extracellular space] -> ApoTransferin [lysosome] | several | - | - | -
TCDB:2.A.47.1.9 TCDB:2.A.29.7.2 | Sodium [extracellular space] + citrate(3-) [extracellular space] -> Sodium [cytoplasm] + Citrate [cytoplasm] | several | - | - | -
Active transport | H+ [extracellular space] + citrate(3-) [extracellular space] <-> H+ [cytoplasm] + Citrate [cytoplasm] | several | - | - | -
Transport of 5-oxoprolinate | 5-oxoprolinate [extracellular space] + 2 Sodium [extracellular space] <-> 2 Sodium [cytoplasm] + 5-oxoprolinate [cytoplasm] | several | - | - | -
D-proline transport, extracellular | D-proline [cytoplasm] <-> D-proline [extracellular space] | several | - | - | -
omega hydroxy testosterone transport | w hydroxy testosterone [cytoplasm] <-> w hydroxy testosterone [extracellular space] | several | - | - | -
fatty acid transport via diffusion | nervonate [extracellular space] <-> nervonate [cytoplasm] | several | - | - | -
xenobiotic transport | 4-nitrocatechol [extracellular space] <-> 4-nitrocatechol [cytoplasm] | several | - | - | -
deoxyribose transport via diffusion | 2-deoxy-D-ribose [extracellular space] <-> 2-deoxy-D-ribose [cytoplasm] | several | - | - | -
fatty acid transport via diffusion | clupanodonic acid [extracellular space] <-> clupanodonic acid [cytoplasm] | several | - | - | -
o2 transport (diffusion) | O2 [extracellular space] <-> O2 [cytoplasm] | several | - | - | -
Vesicular transport | taurochenodeoxycholic acid [peroxisome] + H2O [peroxisome] + ATP(4-) [peroxisome] -> taurochenodeoxycholic acid [extracellular space] + 2 H+ [peroxisome] + ADP(3-) [peroxisome] + phosphate [peroxisome] | several | - | - | -
bile acid intracellular transport | taurochenodeoxycholic acid [extracellular space] <-> taurochenodeoxycholic acid [cytoplasm] | several | - | - | -
Glycoside-Pentoside-Hexuronide (GPH):Cation Symporter TCDB:2.A.28.1.1 | taurochenodeoxycholic acid [extracellular space] + 2 Sodium [extracellular space] -> 2 Sodium [cytoplasm] + taurochenodeoxycholic acid [cytoplasm] | several | - | - | -
Vesicular transport | H2O [peroxisome] + ATP(4-) [peroxisome] + taurocholic acid [peroxisome] -> 2 H+ [peroxisome] + ADP(3-) [peroxisome] + taurocholic acid [extracellular space] + phosphate [peroxisome] | several | - | - | -
Na(+)/bile acid cotransporter Active transport | Sodium [extracellular space] + taurocholic acid [extracellular space] -> Sodium [cytoplasm] + taurocholic acid [cytoplasm] | several | - | - | -
bile acid intracellular transport | taurocholic acid [extracellular space] <-> taurocholic acid [cytoplasm] | several | - | - | -
blood group intracellular transport | Lacto-N-fucopentaosyl III ceramide [extracellular space] <-> Lacto-N-fucopentaosyl III ceramide [cytoplasm] | several | - | - | -
tetradecanoate (transport) | tetradecanoate (n-C14:0) [extracellular space] <-> myristate [cytoplasm] | several | - | - | -
ethanol reversible transport | ethanol [extracellular space] <-> ethanol [cytoplasm] | several | - | - | -
keratan sulfate I transport, golgi to extracellular | keratan sulfate I [Golgi apparatus] -> keratan sulfate I [extracellular space] | several | - | - | -
Retinol transport via faciliated diffusion | All-trans-Retinol [extracellular space] -> All-trans-Retinol [cytoplasm] | several | - | - | -
keratan sulfate II (core2) transport, golgi to extracellular | keratan sulfate II (core 2-linked) [Golgi apparatus] -> keratan sulfate II (core 2-linked) [extracellular space] | several | - | - | -
leukotriene F4 transport | leukotriene F4 [extracellular space] <-> leukotriene F4 [cytoplasm] | several | - | - | -
24 trihydroxy cholesterol transport | (24S)-7alpha,24-dihydroxycholesterol [cytoplasm] <-> (24S)-7alpha,24-dihydroxycholesterol [extracellular space] | several | - | - | -
diacylglycerol transport | diglyceride [extracellular space] <-> diglyceride [cytoplasm] | several | - | - | -
keratan sulfate II (core4) transport, golgi to extracellular | keratan sulfate II (core 4-linked) [Golgi apparatus] -> keratan sulfate II (core 4-linked) [extracellular space] | several | - | - | -
xenobiotic transport | 4-Nitrophenyl sulfate [extracellular space] <-> 4-Nitrophenyl sulfate [cytoplasm] | several | - | - | -
blood group intracellular transport | (Gal)3 (Glc)1 (GlcNAc)1 (LFuc)2 (Cer)1 [extracellular space] <-> (Gal)3 (Glc)1 (GlcNAc)1 (LFuc)2 (Cer)1 [cytoplasm] | several | - | - | -
blood group intracellular transport | (Gal)4 (Glc)1 (GlcNAc)2 (LFuc)1 (Cer)1 [extracellular space] <-> (Gal)4 (Glc)1 (GlcNAc)2 (LFuc)1 (Cer)1 [cytoplasm] | several | - | - | -
fatty acid transport via diffusion | Hexadecanoate (n-C16:0) [extracellular space] <-> palmitate [cytoplasm] | several | - | - | -
phosphatidylglycerol transport | phosphatidylglycerol(1-) [extracellular space] <-> phosphatidylglycerol(1-) [cytoplasm] | several | - | - | -
Transport of N-carbamoyl-L-aspartate | N-Carbamoyl-L-aspartate [extracellular space] <-> N-Carbamoyl-L-aspartate [cytoplasm] | several | - | - | -
beta-carotene transport via diffusion | beta-carotene [extracellular space] <-> beta-carotene [cytoplasm] | several | - | - | -
acn23acngalgbside transport | sialyl (2,3) sialyl (2,6) galactosylgloboside [cytoplasm] <-> sialyl (2,3) sialyl (2,6) galactosylgloboside [extracellular space] | several | - | - | -
Methylglyoxal transport (cytosol to extracellular) | methylglyoxal [cytoplasm] -> methylglyoxal [extracellular space] | several | - | - | -
fatty acid transport via diffusion | cervonic acid, C22:6 n-3 [extracellular space] <-> cervonic acid, C22:6 n-3 [cytoplasm] | several | - | - | -
xenobiotic transport | aflatoxin B1 exo-8,9-epoxide [extracellular space] <-> aflatoxin B1 exo-8,9-epoxide [cytoplasm] | several | - | - | -
Transport of 3-methyl-2-oxobutanoate | 3-methyl-2-oxobutanoate [extracellular space] <-> 3-methyl-2-oxobutanoate [cytoplasm] | several | - | - | -
gq1b hs transport | GQ1b [cytoplasm] <-> GQ1b [extracellular space] | several | - | - | -
hydrolysis of leucylglycine | H2O + Leucylglycine <-> Glycine + L-leucine | cytoplasm | 3.4.11.1 | - | -
Amino Acid-Polyamine-Organocation (APC) TCDB:2.A.3.8.1 | L-tryptophan [cytoplasm] + Glycine [extracellular space] <-> Glycine [cytoplasm] + L-tryptophan [extracellular space] | several | - | - | -
Amino Acid-Polyamine-Organocation (APC) TCDB:2.A.3.8.1 | L-phenylalanine [cytoplasm] + Glycine [extracellular space] <-> Glycine [cytoplasm] + L-phenylalanine [extracellular space] | several | - | - | -
Amino Acid-Polyamine-Organocation (APC) TCDB:2.A.3.8.1 | L-tyrosine [cytoplasm] + Glycine [extracellular space] <-> Glycine [cytoplasm] + L-tyrosine [extracellular space] | several | - | - | -
Amino Acid-Polyamine-Organocation (APC) TCDB:2.A.3.8.1 | L-glutamine [cytoplasm] + Glycine [extracellular space] <-> Glycine [cytoplasm] + L-glutamine [extracellular space] | several | - | - | -
Major Facilitator(MFS) TCDB:2.A.1.44.1 | L-glutamine [extracellular space] <-> L-glutamine [cytoplasm] | several | - | - | -
Amino Acid-Polyamine-Organocation (APC) TCDB:2.A.3.8.1 | L-glutamine [extracellular space] + L-tyrosine [cytoplasm] <-> L-glutamine [cytoplasm] + L-tyrosine [extracellular space] | several | - | - | -
Amino Acid-Polyamine-Organocation (APC) TCDB:2.A.3.8.1 | L-proline [cytoplasm] + L-glutamine [extracellular space] <-> L-glutamine [cytoplasm] + L-proline [extracellular space] | several | - | - | -
Amino Acid-Polyamine-Organocation (APC) TCDB:2.A.3.8.1 | L-leucine [cytoplasm] + L-glutamine [extracellular space] <-> L-leucine [extracellular space] + L-glutamine [cytoplasm] | several | - | - | -
Amino Acid-Polyamine-Organocation (APC) TCDB:2.A.3.8.1 | L-methionine [cytoplasm] + L-glutamine [extracellular space] <-> L-methionine [extracellular space] + L-glutamine [cytoplasm] | several | - | - | -
Amino Acid-Polyamine-Organocation (APC) TCDB:2.A.3.8.1 | L-glutamine [extracellular space] + L-phenylalanine [cytoplasm] <-> L-glutamine [cytoplasm] + L-phenylalanine [extracellular space] | several | - | - | -
Amino Acid-Polyamine-Organocation (APC) TCDB:2.A.3.8.1 | L-glutamine [extracellular space] + L-tryptophan [cytoplasm] <-> L-glutamine [cytoplasm] + L-tryptophan [extracellular space] | several | - | - | -
Amino Acid-Polyamine-Organocation (APC) TCDB:2.A.3.8.1 | L-isoleucine [cytoplasm] + L-glutamine [extracellular space] <-> L-isoleucine [extracellular space] + L-glutamine [cytoplasm] | several | - | - | -
Amino Acid-Polyamine-Organocation (APC) TCDB:2.A.3.8.1 | L-glutamine [extracellular space] + L-homoserine [cytoplasm] <-> L-glutamine [cytoplasm] + L-homoserine [extracellular space] | several | - | - | -
Amino Acid-Polyamine-Organocation (APC) TCDB:2.A.3.8.1 | L-valine [cytoplasm] + L-glutamine [extracellular space] <-> L-glutamine [cytoplasm] + L-valine [extracellular space] | several | - | - | -
Amino Acid-Polyamine-Organocation (APC) TCDB:2.A.3.8.1 | L-asparagine [cytoplasm] + L-glutamine [extracellular space] <-> L-glutamine [cytoplasm] + L-asparagine [extracellular space] | several | - | - | -
Major Facilitator(MFS) TCDB:2.A.1.44.1 | L-asparagine [extracellular space] <-> L-asparagine [cytoplasm] | several | - | - | -
Amino Acid-Polyamine-Organocation (APC) TCDB:2.A.3.8.1 | L-asparagine [cytoplasm] + L-tyrosine [extracellular space] <-> L-asparagine [extracellular space] + L-tyrosine [cytoplasm] | several | - | - | -
Amino Acid-Polyamine-Organocation (APC) TCDB:2.A.3.8.1 | L-asparagine [cytoplasm] + L-methionine [extracellular space] <-> L-methionine [cytoplasm] + L-asparagine [extracellular space] | several | - | - | -
Amino Acid-Polyamine-Organocation (APC) TCDB:2.A.3.8.1 | L-asparagine [cytoplasm] + L-serine [extracellular space] <-> L-asparagine [extracellular space] + L-serine [cytoplasm] | several | - | - | -
Amino Acid-Polyamine-Organocation (APC) TCDB:2.A.3.8.1 | L-asparagine [cytoplasm] + Glycine [extracellular space] <-> Glycine [cytoplasm] + L-asparagine [extracellular space] | several | - | - | -
Amino Acid-Polyamine-Organocation (APC) TCDB:2.A.3.8.1 | L-asparagine [cytoplasm] + L-alanine [extracellular space] <-> L-alanine [cytoplasm] + L-asparagine [extracellular space] | several | - | - | -
Amino Acid-Polyamine-Organocation (APC) TCDB:2.A.3.8.1 | L-alanine [extracellular space] + L-serine [cytoplasm] <-> L-alanine [cytoplasm] + L-serine [extracellular space] | several | - | - | -
Amino Acid-Polyamine-Organocation (APC) TCDB:2.A.3.8.1 | L-alanine [extracellular space] + L-valine [cytoplasm] <-> L-alanine [cytoplasm] + L-valine [extracellular space] | several | - | - | -
Amino Acid-Polyamine-Organocation (APC) TCDB:2.A.3.8.1 | L-alanine [extracellular space] + L-proline [cytoplasm] <-> L-alanine [cytoplasm] + L-proline [extracellular space] | several | - | - | -
Amino Acid-Polyamine-Organocation (APC) TCDB:2.A.3.8.1 | L-alanine [extracellular space] + L-leucine [cytoplasm] <-> L-alanine [cytoplasm] + L-leucine [extracellular space] | several | - | - | -
Amino Acid-Polyamine-Organocation (APC) TCDB:2.A.3.8.1 | L-alanine [extracellular space] + L-threonine [cytoplasm] <-> L-alanine [cytoplasm] + L-threonine [extracellular space] | several | - | - | -
Amino Acid-Polyamine-Organocation (APC) TCDB:2.A.3.8.1 | L-alanine [extracellular space] + L-methionine [cytoplasm] <-> L-alanine [cytoplasm] + L-methionine [extracellular space] | several | - | - | -
Amino Acid-Polyamine-Organocation (APC) TCDB:2.A.3.8.1 | L-alanine [extracellular space] + L-cysteine [cytoplasm] <-> L-alanine [cytoplasm] + L-cysteine [extracellular space] | several | - | - | -
Amino Acid-Polyamine-Organocation (APC) TCDB:2.A.3.8.1 | L-alanine [extracellular space] + L-tyrosine [cytoplasm] <-> L-alanine [cytoplasm] + L-tyrosine [extracellular space] | several | - | - | -
Amino Acid-Polyamine-Organocation (APC) TCDB:2.A.3.8.1 | L-alanine [extracellular space] + L-phenylalanine [cytoplasm] <-> L-alanine [cytoplasm] + L-phenylalanine [extracellular space] | several | - | - | -
Amino Acid-Polyamine-Organocation (APC) TCDB:2.A.3.8.1 | L-alanine [extracellular space] + L-tryptophan [cytoplasm] <-> L-alanine [cytoplasm] + L-tryptophan [extracellular space] | several | - | - | -
Amino Acid-Polyamine-Organocation (APC) TCDB:2.A.3.8.1 | L-alanine [extracellular space] + L-isoleucine [cytoplasm] <-> L-isoleucine [extracellular space] + L-alanine [cytoplasm] | several | - | - | -
Amino Acid-Polyamine-Organocation (APC) TCDB:2.A.3.8.1 | L-alanine [extracellular space] + L-homoserine [cytoplasm] <-> L-alanine [cytoplasm] + L-homoserine [extracellular space] | several | - | - | -
Major Facilitator(MFS) TCDB:2.A.1.44.1 | L-homoserine [extracellular space] <-> L-homoserine [cytoplasm] | several | - | - | -
Amino Acid-Polyamine-Organocation (APC) TCDB:2.A.3.8.1 | L-tyrosine [extracellular space] + L-homoserine [cytoplasm] <-> L-tyrosine [cytoplasm] + L-homoserine [extracellular space] | several | - | - | -
Amino Acid-Polyamine-Organocation (APC) TCDB:2.A.3.8.1 | L-methionine [extracellular space] + L-homoserine [cytoplasm] <-> L-methionine [cytoplasm] + L-homoserine [extracellular space] | several | - | - | -
Amino Acid-Polyamine-Organocation (APC) TCDB:2.A.3.8.1 | L-serine [extracellular space] + L-homoserine [cytoplasm] <-> L-serine [cytoplasm] + L-homoserine [extracellular space] | several | - | - | -
Amino Acid-Polyamine-Organocation (APC) TCDB:2.A.3.8.1 | L-homoserine [cytoplasm] + Glycine [extracellular space] <-> Glycine [cytoplasm] + L-homoserine [extracellular space] | several | - | - | -
Amino Acid-Polyamine-Organocation (APC) TCDB:2.A.3.8.1 | L-methionine [cytoplasm] + Glycine [extracellular space] <-> Glycine [cytoplasm] + L-methionine [extracellular space] | several | - | - | -
Amino Acid-Polyamine-Organocation (APC) TCDB:2.A.3.8.1 | L-valine [cytoplasm] + Glycine [extracellular space] <-> Glycine [cytoplasm] + L-valine [extracellular space] | several | - | - | -
Amino Acid-Polyamine-Organocation (APC) TCDB:2.A.3.8.1 | L-isoleucine [cytoplasm] + Glycine [extracellular space] <-> L-isoleucine [extracellular space] + Glycine [cytoplasm] | several | - | - | -
Amino Acid-Polyamine-Organocation (APC) TCDB:2.A.3.8.1 | L-leucine [cytoplasm] + Glycine [extracellular space] <-> Glycine [cytoplasm] + L-leucine [extracellular space] | several | - | - | -
Amino Acid-Polyamine-Organocation (APC) TCDB:2.A.3.8.1 | L-proline [cytoplasm] + Glycine [extracellular space] <-> Glycine [cytoplasm] + L-proline [extracellular space] | several | - | - | -
Amino Acid-Polyamine-Organocation (APC) TCDB:2.A.3.8.1 | L-proline [cytoplasm] + L-tyrosine [extracellular space] <-> L-proline [extracellular space] + L-tyrosine [cytoplasm] | several | - | - | -
Amino Acid-Polyamine-Organocation (APC) TCDB:2.A.3.8.1 | L-proline [cytoplasm] + L-methionine [extracellular space] <-> L-methionine [cytoplasm] + L-proline [extracellular space] | several | - | - | -
Amino Acid-Polyamine-Organocation (APC) TCDB:2.A.3.8.1 | L-methionine [extracellular space] + L-cysteine [cytoplasm] <-> L-methionine [cytoplasm] + L-cysteine [extracellular space] | several | - | - | -
Amino Acid-Polyamine-Organocation (APC) TCDB:2.A.3.8.1 | L-cysteine [cytoplasm] + L-tryptophan [extracellular space] <-> L-cysteine [extracellular space] + L-tryptophan [cytoplasm] | several | - | - | -
Amino Acid-Polyamine-Organocation (APC) TCDB:2.A.3.8.1 | L-cysteine [cytoplasm] + L-tyrosine [extracellular space] <-> L-cysteine [extracellular space] + L-tyrosine [cytoplasm] | several | - | - | -

Subsystem: Transport, extracellular